Path2Models BMID000000141737: Phenylalanine metabolism
Organism: Francisella tularensis subsp. holarctica (strain FTNF002-00 / FTA)
6 reactions and 4 genes.
The model assigns no subsystems; reactions are grouped by the KEGG pathway of their KEGG reaction, so a group may be only a fragment of its pathway. Arrows are two-way because the pipeline did not curate directions.

- 2-oxoglutarate + L-phenylalanine ⇌ keto-phenylpyruvate + L-glutamate in the intracellular. L-Phenylalanine:2-oxoglutarate aminotransferase (EC 2.6.1.1, 2.6.1.24, 2.6.1.42, 2.6.1.5, 2.6.1.57, 2.6.1.58, 2.6.1.60, 2.6.1.7, 2.6.1.9), encoded by FTA_0410 or FTA_0834. KEGG R00694.
- H2O + NAD(+) + L-phenylalanine ⇌ H(+) + NADH(2-) + NH4(+) + keto-phenylpyruvate in the intracellular. L-phenylalanine:NAD+ oxidoreductase (deaminating) (EC 1.4.1.20, 1.4.1.9), encoded by FTA_0410 or FTA_0834. KEGG R00688.
- H2O + dioxygen + L-phenylalanine ⇌ NH4(+) + keto-phenylpyruvate + hydrogen peroxide in the intracellular. L-Phenylalanine:oxygen oxidoreductase (deaminating) (EC 1.4.3.2), encoded by FTA_0410 or FTA_0834. KEGG R00689.
- pyruvate + L-phenylalanine ⇌ keto-phenylpyruvate + L-alanine zwitterion in the intracellular. L-phenylalanine:pyruvate aminotransferase (EC 2.6.1.58), encoded by FTA_0410 or FTA_0834. KEGG R00692.
- dioxygen + L-phenylalanine ⇌ CO(2) + 2-phenylacetamide in the intracellular. L-Phenylalanine:oxygen 2-oxidoreductase (decarboxylating) (EC 1.11.1.21, 1.11.1.7), encoded by FTA_1588. KEGG R00698.
- CoA + 3-oxoadipyl-CoA(5-) ⇌ acetyl-CoA(4-) + succinyl-CoA(5-) in the intracellular. Succinyl-CoA:acetyl-CoA C-acyltransferase (EC 2.3.1.-, 2.3.1.16, 2.3.1.174), encoded by FTA_0617. KEGG R00829.